KBase model GCF_000092245.1: genome-scale metabolic model of Arcobacter nitrofigilis DSM 7299

The model has 1036 reactions, 982 metabolites and 713 genes. Metabolites by compartment: cytosol 909, extracellular space 73.
The model file names no subsystems; reactions are grouped by the subsystem or pathway that their identifiers have in BiGG, VMH, KEGG or MetaCyc, so a group may be only a fragment of its pathway.

Subsystems (reactions, genes):
- Reactions with no subsystem: 214, 180
- Exchange and demand reactions: 75, 0
- Glycerophospholipid metabolism: 62, 14
- Transport: 47, 33
- Purine metabolism: 47, 44
- Porphyrin and chlorophyll metabolism: 34, 24
- Fatty acid biosynthesis: 29, 22
- Pyrimidine metabolism: 27, 24
- Glycolysis / Gluconeogenesis: 19, 24
- Arginine and proline metabolism: 19, 15
- Phenylalanine, tyrosine and tryptophan biosynthesis: 19, 17
- Fatty acid elongation: 18, 2
- Lipopolysaccharide biosynthesis: 18, 11
- Cysteine and methionine metabolism: 17, 14
- Glycine, serine and threonine metabolism: 16, 22
- Transport, Inner Membrane: 16, 26
- Folate biosynthesis: 15, 11
- Alanine, aspartate and glutamate metabolism: 15, 22
- Oxidative Phosphorylation: 13, 30
- Pantothenate and CoA biosynthesis: 12, 9
- Terpenoid backbone biosynthesis: 12, 6
- Histidine metabolism: 11, 10
- Ubiquinone and other terpenoid-quinone biosynthesis: 11, 4
- Lysine biosynthesis: 10, 7
- Glyoxylate and dicarboxylate metabolism: 10, 13
- Lipopolysaccharide Biosynthesis / Recycling: 10, 2
- Riboflavin metabolism: 9, 8
- Nicotinate and nicotinamide metabolism: 9, 9
- Propanoate metabolism: 9, 8
- Pentose phosphate pathway: 9, 11
- Pyruvate metabolism: 8, 9
- Vitamin B6 metabolism: 8, 6
- Citrate cycle (TCA cycle): 8, 10
- One carbon pool by folate: 8, 5
- Amino sugar and nucleotide sugar metabolism: 8, 14
- Valine, leucine and isoleucine biosynthesis: 8, 8
- Peptidoglycan biosynthesis: 7, 4
- Valine, leucine and isoleucine degradation: 7, 3
- Inorganic Ion Transport and Metabolism: 6, 15
- Nitrogen metabolism: 6, 10
- Fatty Acid Degradation: 6, 3
- Cofactor and Prosthetic Group Biosynthesis: 5, 10
- Thiamine metabolism: 5, 4
- Streptomycin biosynthesis: 4, 4
- beta-Alanine metabolism: 4, 4
- Phenylalanine metabolism: 4, 4
- Biotin metabolism: 4, 4
- Lysine degradation: 3, 3
- Ascorbate and aldarate metabolism: 3, 2
- Transport, Vacuolar: 3, 4
- Citric Acid Cycle: 3, 7
- Fructose and mannose metabolism: 3, 3
- D-Glutamine and D-glutamate metabolism: 3, 3
- Glutathione metabolism: 3, 7
- Transport, extracellular: 3, 2
- Glycerolipid metabolism: 3, 4
- Biosynthesis of siderophore group nonribosomal peptides: 2, 4
- Cysteine Metabolism: 2, 3
- Lipid A-core biosynthesis (E. coli K-12): 2, 3
- Taurine and hypotaurine metabolism: 2, 3
- Methane metabolism: 2, 2
- Carbon fixation in photosynthetic organisms: 2, 4
- Sulfur metabolism: 2, 1
- superpathway of chorismate metabolism: 2, 1
- Butanoate metabolism: 2, 6
- adenosylcobalamin biosynthesis II (aerobic): 2, 1
- D-Alanine metabolism: 2, 2
- aerobic respiration I (cytochrome c): 2, 8
- Benzoate degradation: 2, 2
- long-chain fatty acid activation: 2, 5
- Valine, leucine, and isoleucine metabolism: 2, 1
- S-adenosyl-L-methionine cycle I: 1, 1
- superpathway of (Kdo)2-lipid A biosynthesis: 1, 1
- (aminomethyl)phosphonate degradation: 1, 1
- Purine and Pyrimidine Biosynthesis: 1, 1
- Cyanoamino acid metabolism: 1, 1
- superpathway of phospholipid biosynthesis I (bacteria): 1, 2
- Peptidoglycan Metabolism: 1, 1
- Pentose and glucuronate interconversions: 1, 2
- Naphthalene degradation: 1, 1
- Lipoic acid metabolism: 1, 1
- superoxide radicals degradation: 1, 1
- TCA cycle VII (acetate-producers): 1, 1
- Galactose metabolism: 1, 6
- Oxidoreduction of electron transfer metabolites: 1, 27
- rubber biosynthesis: 1, 1
- Alanine and Aspartate Metabolism: 1, 2
- Lipids: 1, 1
- ATP biosynthesis: 1, 5
- enterobacterial common antigen biosynthesis: 1, 1
- Selenocompound metabolism: 1, 1
- L-methionine salvage from L-homocysteine: 1, 1
- pyruvate fermentation to hexanol (engineered): 1, 1
- Methionine and cysteine metabolism: 1, 1
- Central Metabolism: 1, 4
- Carbon fixation pathways in prokaryotes: 1, 6
- Starch and sucrose metabolism: 1, 1
- Channel-type facilitator: 1, 2
- Nucleotide Metabolism: 1, 2
- arsenic detoxification (mammals): 1, 1
- Aminobenzoate degradation: 1, 2
- superpathway of histidine, purine, and pyrimidine biosynthesis: 1, 1
- Transport, Outer Membrane Porin: 1, 2
- superpathway of purine nucleotides de novo biosynthesis II: 1, 1
- pentose phosphate pathway (oxidative branch) I: 1, 1
- Fatty acid activation: 1, 5
- Toluene degradation: 1, 0
- Threonine and Lysine Metabolism: 1, 0
- L-leucine degradation I: 1, 0
- L-lysine biosynthesis I: 1, 0
- Teichoic acid biosynthesis: 1, 0
- Fatty acid synthesis: 1, 0

Biomass reaction GramNegativeBiomass auto biomass: 35.5403 H2O + 40.1102 ATP + 0.00309647 NAD + 0.00309647 NADP + 0.00309647 CoA + 0.00309647 FAD + 0.00309647 Pyridoxal phosphate + 0.00309647 S-Adenosyl-L-methionine + 0.219088 L-Glutamate + 0.00309647 Heme + 0.00309647 Mn2+ + 0.50987 Glycine + 0.00309647 Zn2+ + 0.427934 L-Alanine + 0.135407 GTP + 0.285438 L-Lysine + 0.200831 L-Aspartate + 0.00309647 GSH + 0.00309647 Sulfate + 0.246697 L-Arginine + 0.0841036 CTP + 0.219088 L-Glutamine + 0.179456 L-Serine + 0.00309647 TPP + 0.00309647 Cu2+ + 0.127801 L-Methionine + 0.0908319 UTP + 0.00309647 Ca2+ + 0.0472019 L-Tryptophan + 0.154519 L-Phenylalanine + 0.120677 L-Tyrosine + 0.0761465 L-Cysteine + 0.00309647 Tetrahydrofolate + 0.00309647 Cl- + 0.375389 L-Leucine + 0.0229467 dATP + 0.00309647 Putrescine + 0.0792636 L-Histidine + 0.184355 L-Proline + 0.200831 L-Asparagine + 0.00309647 Co2+ + 0.352233 L-Valine + 0.211073 L-Threonine + 0.00309647 Calomide + 0.00309647 10-Formyltetrahydrofolate + 0.00309647 K+ + 0.00309647 Riboflavin + 0.00910177 dGTP + 0.00309647 Mg + 0.00309647 Spermidine + 0.241799 L-Isoleucine + 0.00309647 5-Methyltetrahydrofolate + 0.00910177 dCTP + 0.0229467 TTP + 0.00309647 Siroheme + 0.0250106 Bactoprenyl diphosphate + 0.00309647 Fe2+ + 0.00309647 fe3 + 0.00309647 ACP + 0.00309647 2-Demethylmenaquinone 8 + 0.0250106 core oligosaccharide lipid A + 0.00309647 Menaquinone 8 + 0.010648 phosphatidylethanolamine dioctadecanoyl + 0.010648 Phosphatidylglycerol dioctadecanoyl + 0.00309647 Ubiquinone-8 + 0.0250106 Peptidoglycan polymer (n subunits) + 0.010648 Diisoheptadecanoylphosphatidylethanolamine + 0.010648 Dianteisoheptadecanoylphosphatidylethanolamine + 0.010648 Diisoheptadecanoylphosphatidylglycerol + 0.010648 Dianteisoheptadecanoylphosphatidylglycerol + 0.010648 Stearoylcardiolipin (B. subtilis) + 0.010648 Isoheptadecanoylcardiolipin (B. subtilis) + 0.010648 Anteisoheptadecanoylcardiolipin (B. subtilis) + Protein biosynthesis + DNA replication + RNA transcription => 40 ADP + 39.9969 Phosphate + 0.484615 PPi + 40 H+ + 0.00309647 Dimethylbenzimidazole + 0.00309647 Cobinamide + Biomass + 0.00309647 apo-ACP + 0.0250106 Peptidoglycan polymer (n-1 subunits)